221027.38 (emmamglass/ProbioticsAndWomensHealth): Biotin metabolism
Organism: Treponema putidum
3 reactions and 3 genes.
The model file names no subsystems; reactions are grouped by the subsystem or pathway that their identifiers have in BiGG, VMH, KEGG or MetaCyc, so a group may be only a fragment of its pathway.
Identifiers like wci:WS105_0555 are KEGG genes, often of other species, which seem to stand in for this genome's matching genes.

1. Biotin:CoA ligase (AMP-forming), EC 6.2.1.11, 6.3.4.10, 6.3.4.11
   BIOT + ATP -> Biotinyl-5-AMP + PPi  (cytosol)
   Genes: wci:WS105_0555 or tpk:JO40_05230

2. Biotinyl-5'-AMP:apo-[carboxylase] ligase (AMP-forming), EC 6.3.4.10, 6.3.4.11, 6.3.4.15
   Apo-[carboxylase] + Biotinyl-5-AMP <-> Holo-[carboxylase] + AMP + 2 H+  (cytosol)
   Genes: wci:WS105_0555 or tpk:JO40_05230

3. S-Adenosyl-L-Methionine:Malonyl-Coa O-Methyltransferase, EC 2.1.1.197
   Malonyl-CoA + S-Adenosyl-L-methionine <-> Malonyl-CoA methyl ester + S-Adenosyl-homocysteine  (cytosol)
   Genes: pxv:FXF36_09030